Reactions with no subsystem in Blochmannia pennsylvanicus (strain BPEN)
Subsystem of Path2Models BMID000000140698, a genome-scale metabolic model of Blochmannia pennsylvanicus (strain BPEN). It holds 14 reactions and 22 genes.

1. succinate:acceptor oxidoreductase, EC 1.3.99.1
   AH2 + fumarate(2-) ⇌ succinate(2-) + an oxidized electron acceptor  (intracellular)
   Genes: BPEN_337 or BPEN_338 or BPEN_339 or BPEN_340

2. R02508, EC 2.5.1.48
   H(+) + succinate(2-) + cystathionine ⇌ L-cysteine zwitterion + O-succinyl-L-homoserinate(1-)  (intracellular)
   Genes: BPEN_620

3. O3-acetyl-L-serine:thiosulfate 2-amino-2-carboxyethyltransferase (reducing, L-cysteine-forming), EC 2.5.1.47, 2.5.1.49, 4.2.99.8
   H(+) + thioredoxin + trioxidosulfanidosulfate(1-) + O-acetyl-L-serine zwitterion ⇌ thioredoxin disulfide + acetate + L-cysteine zwitterion + HSO(3)(-)  (intracellular)
   Genes: BPEN_525

4. Cystathionine L-homocysteine-lyase (deaminating), EC 4.4.1.8
   H2O + cystathionine ⇌ homocysteine zwitterion + NH4(+) + pyruvate  (intracellular)
   Genes: BPEN_069

5. 2-Acetolactate pyruvate-lyase (carboxylating), EC 2.2.1.6
   pyruvate + 2-Hydroxyethyl-ThPP ⇌ H(+) + 2-acetyllactate + Thiamine diphosphate  (intracellular)
   Genes: BPEN_613 or BPEN_614

6. pyruvate:NAD+ 2-oxidoreductase (CoA-acetylating), EC 1.2.1.-, 1.2.1.51, 1.2.4.1, 1.8.1.4, 2.3.1.12
   CoA + pyruvate + NAD(+) ⇌ NADH(2-) + CO(2) + acetyl-CoA(4-)  (intracellular)
   Genes: BPEN_156 or BPEN_157 or BPEN_158

7. Acetyl-CoA:carbon-dioxide ligase (ADP-forming), EC 6.4.1.2
   acetyl-CoA(4-) + Carboxybiotin-carboxyl-carrier protein ⇌ malonyl-CoA(5-) + Holo-[carboxylase]  (intracellular)
   Genes: BPEN_295 or BPEN_299 or BPEN_300 or BPEN_511

8. biotin-carboxyl-carrier-protein:carbon-dioxide ligase (ADP-forming), EC 6.3.4.14
   ATP + bicarbonate + Holo-[carboxylase] ⇌ Carboxybiotin-carboxyl-carrier protein + ADP + phosphate  (intracellular)
   Genes: BPEN_299 or BPEN_295 or BPEN_300 or BPEN_511

9. 2-Oxoglutarate dehydrogenase complex, EC 1.2.1.52, 1.2.4.2, 1.8.1.4, 2.3.1.61
   CoA + 2-oxoglutarate + NAD(+) ⇌ NADH(2-) + CO(2) + succinyl-CoA(5-)  (intracellular)
   Genes: BPEN_156 or BPEN_341 or BPEN_342

10. 2-oxoglutarate:[dihydrolipoyllysine-residue succinyltransferase]-lipoyllysine 2-oxidoreductase (decarboxylating, acceptor-succinylating), EC 1.2.4.2
   2 H(+) + 2-oxoglutarate + Enzyme N6-(lipoyl)lysine ⇌ CO(2) + [Dihydrolipoyllysine-residue succinyltransferase] S-succinyldihydrolipoyllysine  (intracellular)
   Genes: BPEN_156 or BPEN_341 or BPEN_342

11. RXN-13158.c, EC 1.1.1.85
   NAD(+) + (2R,3S)-3-isopropylmalate(2-) ⇌ NADH(2-) + CO(2) + 4-methyl-2-oxopentanoate  (intracellular)
   Genes: BPEN_136

12. L-Histidinol:NAD+ oxidoreductase, EC 1.1.1.23
   3 H(+) + 2 NADH(2-) + L-histidine zwitterion ⇌ L-histidinol(1+) + H2O + 2 NAD(+)  (intracellular)
   Genes: BPEN_478

13. 3-isopropylmalate dehydratase, EC 4.2.1.33
   (2S)-2-isopropylmalate(2-) ⇌ (2R,3S)-3-isopropylmalate(2-)  (intracellular)
   Genes: BPEN_135 or BPEN_134

14. BIOMASS_REACTION
   glycine + L-tyrosine zwitterion + L-aspartate(1-) + L-lysinium(1+) + L-threonine zwitterion + L-isoleucine zwitterion + L-leucine zwitterion + L-valine zwitterion + L-argininium(1+) + L-asparagine zwitterion + glutamate(1-) + L-glutamine zwitterion + L-proline + L-histidine zwitterion + L-alanine zwitterion + L-serine + L-cysteine zwitterion + L-methionine zwitterion + L-phenylalanine + L-tryptophan zwitterion + AMP + GMP(3-) + CMP + UMP(2-) + dAMP + dGMP(2-) + dCMP(2-) + dTMP + glycogen + ATP → ADP + phosphate + biomass  (biomass)